One subsystem of AGORA2 Streptococcus pneumoniae PNI0002, a genome-scale metabolic model of Streptococcus pneumoniae PNI0002, version 2.01: 123 reactions and 15 genes.

1. 14-methyl-hexa-decanoyl-ACP[acyl-carrier-protein] transferase, EC 2.3.1.180
   14-methyl-hexa-decanoyl-ACP + CoA <-> acyl carrier protein + fa12coa,Anteiso-C17:0 CoA Anteisoheptadecanoyl-CoA  (cytosol)
   Genes: PNI0002_RS11785

2. 2-methylbutanoyl-CoA[acyl-carrier-protein] transferase, EC 2.3.1.180
   2-methylbutanoyl-CoA(4-) + acyl carrier protein <-> 2-methylbutanoyl-ACP,2-methylbutyryl-ACP + CoA  (cytosol)
   Genes: PNI0002_RS11785

3. 12-methyl-tetra-decanoyl-ACP[acyl-carrier-protein] transferase, EC 2.3.1.180
   12-methyl-tetra-decanoyl-ACP + CoA <-> acyl carrier protein + fa4coa,Anteiso-C15:0 CoA Anteisopentadecanoyl-CoA  (cytosol)
   Genes: PNI0002_RS11785

4. 2-methylpropionyl-CoA[acyl-carrier-protein] transferase, EC 2.3.1.180
   acyl carrier protein + isobutyryl-CoA(4-) <-> 2-methylpropionyl-ACP,isobutyryl-ACP + CoA  (cytosol)
   Genes: PNI0002_RS11785

5. 14-methyl-pentadecanoyl-ACP[acyl-carrier-protein] transferase, EC 2.3.1.180
   14-methyl-pentadecanoyl-ACP + CoA <-> acyl carrier protein + fa6coa,Iso-C16:0 CoA Isohexadecanoyl-CoA  (cytosol)
   Genes: PNI0002_RS11785

6. 15-methyl-hexa-decanoyl-ACP[acyl-carrier-protein] transferase, EC 2.3.1.180
   15-methyl-hexa-decanoyl-ACP + CoA <-> acyl carrier protein + fa11coa, Iso-C17:0 CoA Isoheptadecanoyl-CoA  (cytosol)
   Genes: PNI0002_RS11785

7. 13-methyl-tetra-decanoyl-ACP[acyl-carrier-protein] transferase, EC 2.3.1.180
   13-methyl-tetra-decanoyl-ACP + CoA <-> acyl carrier protein + fa3coa,Iso-C15:0 CoA Isopentadecanoyl-CoA  (cytosol)
   Genes: PNI0002_RS11785

8. 12-methyl-tridecanoyl-ACP[acyl-carrier-protein] transferase, EC 2.3.1.180
   12-methyl-tridecanoyl-ACP + CoA <-> acyl carrier protein + fa1coa,Iso-C14:0 CoA Isotetradecanoyl-CoA  (cytosol)
   Genes: PNI0002_RS11785

9. 3-methylbutanoyl-CoA[acyl-carrier-protein] transferase, EC 2.3.1.180
   acyl carrier protein + Isovaleryl-CoA <-> 3-methylbutanoyl-ACP,isovaleryl-ACP + CoA  (cytosol)
   Genes: PNI0002_RS11785

10. hexadecanoyl-ACP[acyl-carrier-protein] transferase, EC 2.3.1.180
   CoA + Palmitoyl-ACP (n-C16:0ACP) <-> acyl carrier protein + Palmitoyl-CoA (n-C16:0CoA)  (cytosol)
   Genes: PNI0002_RS11785

11. stearyl-ACP[acyl-carrier-protein] transferase, EC 2.3.1.180
   CoA + Octadecanoyl-ACP (n-C18:0ACP) <-> acyl carrier protein + Stearoyl-CoA (n-C18:0CoA)  (cytosol)
   Genes: PNI0002_RS11785

12. tetradecanoyl-ACP[acyl-carrier-protein] transferase, EC 2.3.1.180
   CoA + Myristoyl-ACP (n-C14:0ACP) <-> acyl carrier protein + Tetradecanoyl-CoA (n-C14:0CoA)  (cytosol)
   Genes: PNI0002_RS11785

13. myristoyl-1-acylglycerol-3-phosphate O-acyltransferase, EC 2.3.1.51
   1-tetradecanoyl-sn-glycerol 3-phosphate + Tetradecanoyl-CoA (n-C14:0CoA) -> CoA + 1,2-ditetradecanoyl-sn-glycerol 3-phosphate  (cytosol)
   Genes: PNI0002_RS05735

14. CDP-diacylglycerol synthetase (n-C14:0), EC 2.7.7.41
   CTP + H+ + 1,2-ditetradecanoyl-sn-glycerol 3-phosphate -> CDP-1,2-ditetradecanoylglycerol + Diphosphate  (cytosol)
   Genes: PNI0002_RS10310

15. Phosphatidylglycerol synthase (n-C14:0), EC 2.7.8.5
   CDP-1,2-ditetradecanoylglycerol + Glycerol 3-phosphate -> CMP + H+ + Phosphatidylglycerophosphate (ditetradecanoyl, n-C14:0)  (cytosol)
   Genes: PNI0002_RS07340

16. phosphatidylglycerol phosphate phosphatase (n-C14:0), EC 3.1.3.27
   H2O + Phosphatidylglycerophosphate (ditetradecanoyl, n-C14:0) -> Phosphatidylglycerol (ditetradecanoyl, n-C14:0) + phosphate  (cytosol)
   Genes: PNI0002_RS13445

17. myristoyl-cardiolipin synthase, EC 2.7.8.-
   2 Phosphatidylglycerol (ditetradecanoyl, n-C14:0) <-> cardiolipin (tetratetradecanoyl, n-C14:0) + Glycerol  (cytosol)
   Genes: PNI0002_RS10015

18. palmitoyl-cardiolipin synthase, EC 2.7.8.-
   2 Phosphatidylglycerol (dihexadecanoyl, n-C16:0) <-> cardiolipin (tetrahexadecanoyl, n-C16:0) + Glycerol  (cytosol)
   Genes: PNI0002_RS10015

19. stearoyl-cardiolipin synthase, EC 2.7.8.-
   2 Phosphatidylglycerol (dioctadecanoyl, n-C18:0) <-> cardiolipin (tetraoctadecanoyl, n-C18:0) + Glycerol  (cytosol)
   Genes: PNI0002_RS10015

20. anteisopentadecanoyl-cardiolipin synthase, EC 2.7.8.-
   2 Phosphatidylglycerol (12-methyl-tetradecanoyl, anteiso-C15) <-> cardiolipin (12-methyl-tetradecanoyl, anteiso-C15) + Glycerol  (cytosol)
   Genes: PNI0002_RS10015

21. anteisoheptadecanoyl-cardiolipin synthase, EC 2.7.8.-
   2 Phosphatidylglycerol (14-methyl-hexadecanoyl, anteiso-C17) <-> cardiolipin (14-methyl-hexadecanoyl, anteiso-C17) + Glycerol  (cytosol)
   Genes: PNI0002_RS10015

22. isotetradecanoyl-cardiolipin synthase, EC 2.7.8.-
   2 Phosphatidylglycerol (12-methyltridecanoyl, iso-C14) <-> cardiolipin (12-methyl-tridecanoyl, iso-C14) + Glycerol  (cytosol)
   Genes: PNI0002_RS10015

23. isopentadecanoyl-cardiolipin synthase, EC 2.7.8.-
   2 Phosphatidylglycerol (13-methyltetradecanoyl, iso-C15) <-> cardiolipin (13-methyl-tetradecanoyl, iso-C15) + Glycerol  (cytosol)
   Genes: PNI0002_RS10015

24. isohexadecanoyl-cardiolipin synthase, EC 2.7.8.-
   2 Phosphatidylglycerol (14-methylpentadecanoyl, iso-C16) <-> cardiolipin (14-methyl-pentadecanoyl, iso-C16) + Glycerol  (cytosol)
   Genes: PNI0002_RS10015

25. isoheptadecanoyl-cardiolipin synthase, EC 2.7.8.-
   2 Phosphatidylglycerol (15-methyl-hexadecanoyl, iso-C17) <-> cardiolipin (15-methyl-hexadecanoyl, iso-C17) + Glycerol  (cytosol)
   Genes: PNI0002_RS10015

26. Glycerol dehydrogenase, EC 1.1.1.6
   Glycerol + NAD+ -> glycerone + H+ + NADH  (cytosol)
   Genes: PNI0002_RS10275

27. Glycerol Kinase, EC 2.7.1.30
   ATP + Glycerol -> ADP + Glycerol 3-phosphate + H+  (cytosol)
   Genes: PNI0002_RS06555

28. glycerol-3-phosphate acyltransferase (C12:0), EC 2.3.1.15
   Dodecanoyl-ACP (n-C12:0ACP) + Glycerol 3-phosphate -> 1-acyl-sn-glycerol 3-phosphate(2-) + acyl carrier protein  (cytosol)
   Genes: PNI0002_RS04755 and PNI0002_RS13175

29. 1-tetradecanoyl-sn-glycerol 3-phosphate O-acyltransferase (n-C12:0), EC 2.3.1.51
   1-acyl-sn-glycerol 3-phosphate(2-) + Dodecanoyl-ACP (n-C12:0ACP) -> acyl carrier protein + 1,2-didodecanoyl-sn-glycerol 3-phosphate  (cytosol)
   Genes: PNI0002_RS05735

30. CDP-diacylglycerol synthetase (n-C12:0), EC 2.7.7.41
   CTP + H+ + 1,2-didodecanoyl-sn-glycerol 3-phosphate -> CDP-1,2-didodecanoylglycerol + Diphosphate  (cytosol)
   Genes: PNI0002_RS10310

31. Phosphatidylglycerol synthase (n-C12:0), EC 2.7.8.5
   CDP-1,2-didodecanoylglycerol + Glycerol 3-phosphate -> CMP + H+ + Phosphatidylglycerophosphate (didodecanoyl, n-C12:0)  (cytosol)
   Genes: PNI0002_RS07340

32. phosphatidylglycerol phosphate phosphatase (n-C14:0), EC 3.1.3.27
   H2O + Phosphatidylglycerophosphate (didodecanoyl, n-C12:0) -> Phosphatidylglycerol (didodecanoyl, n-C12:0) + phosphate  (cytosol)
   Genes: PNI0002_RS13445

33. glycerol-3-phosphate acyltransferase (C14:0), EC 2.3.1.15
   Glycerol 3-phosphate + Myristoyl-ACP (n-C14:0ACP) -> 1-tetradecanoyl-sn-glycerol 3-phosphate + acyl carrier protein  (cytosol)
   Genes: PNI0002_RS04755 and PNI0002_RS13175

34. 1-tetradecanoyl-sn-glycerol 3-phosphate O-acyltransferase (n-C14:0), EC 2.3.1.51
   1-tetradecanoyl-sn-glycerol 3-phosphate + Myristoyl-ACP (n-C14:0ACP) -> acyl carrier protein + 1,2-ditetradecanoyl-sn-glycerol 3-phosphate  (cytosol)
   Genes: PNI0002_RS05735

35. glycerol-3-phosphate acyltransferase (C14:1), EC 2.3.1.15
   Glycerol 3-phosphate + cis-tetradec-7-enoyl-[acyl-carrier protein] (n-C14:1) -> 1-tetradec-7-enoyl-sn-glycerol 3-phosphate + acyl carrier protein  (cytosol)
   Genes: PNI0002_RS13175 and PNI0002_RS04755

36. 1-tetradec-7-enoyl-sn-glycerol 3-phosphate O-acyltransferase (n-C14:1), EC 2.3.1.51
   1-tetradec-7-enoyl-sn-glycerol 3-phosphate + cis-tetradec-7-enoyl-[acyl-carrier protein] (n-C14:1) -> acyl carrier protein + 1,2-ditetradec-7-enoyl-sn-glycerol 3-phosphate  (cytosol)
   Genes: PNI0002_RS05735

37. CDP-diacylglycerol synthetase (n-C14:1), EC 2.7.7.41
   CTP + H+ + 1,2-ditetradec-7-enoyl-sn-glycerol 3-phosphate -> CDP-1,2-ditetradec-7-enoylglycerol + Diphosphate  (cytosol)
   Genes: PNI0002_RS10310

38. Phosphatidylglycerol synthase (n-C14:1), EC 2.7.8.5
   CDP-1,2-ditetradec-7-enoylglycerol + Glycerol 3-phosphate -> CMP + H+ + Phosphatidylglycerophosphate (ditetradec-7-enoyl, n-C14:1)  (cytosol)
   Genes: PNI0002_RS07340

39. phosphatidylglycerol phosphate phosphatase (n-C14:1), EC 3.1.3.27
   H2O + Phosphatidylglycerophosphate (ditetradec-7-enoyl, n-C14:1) -> Phosphatidylglycerol (ditetradec-7-enoyl, n-C14:1) + phosphate  (cytosol)
   Genes: PNI0002_RS13445

40. glycerol-3-phosphate acyltransferase (C16:0), EC 2.3.1.15
   Glycerol 3-phosphate + Palmitoyl-ACP (n-C16:0ACP) -> 1-hexadecanoyl-sn-glycerol 3-phosphate + acyl carrier protein  (cytosol)
   Genes: PNI0002_RS04755 and PNI0002_RS13175

41. palmitoyl-1-acylglycerol-3-phosphate O-acyltransferase, EC 2.3.1.51
   1-hexadecanoyl-sn-glycerol 3-phosphate + Palmitoyl-CoA (n-C16:0CoA) -> CoA + 1,2-dihexadecanoyl-sn-glycerol 3-phosphate  (cytosol)
   Genes: PNI0002_RS05735

42. CDP-diacylglycerol synthetase (n-C16:0), EC 2.7.7.41
   CTP + H+ + 1,2-dihexadecanoyl-sn-glycerol 3-phosphate -> CDP-1,2-dihexadecanoylglycerol + Diphosphate  (cytosol)
   Genes: PNI0002_RS10310

43. Phosphatidylglycerol synthase (n-C16:0), EC 2.7.8.5
   CDP-1,2-dihexadecanoylglycerol + Glycerol 3-phosphate -> CMP + H+ + Phosphatidylglycerophosphate (dihexadecanoyl, n-C16:0)  (cytosol)
   Genes: PNI0002_RS07340

44. phosphatidylglycerol phosphate phosphatase (n-C16:0), EC 3.1.3.27
   H2O + Phosphatidylglycerophosphate (dihexadecanoyl, n-C16:0) -> Phosphatidylglycerol (dihexadecanoyl, n-C16:0) + phosphate  (cytosol)
   Genes: PNI0002_RS13445

45. 1-hexadecanoyl-sn-glycerol 3-phosphate O-acyltransferase (n-C16:0), EC 2.3.1.51
   1-hexadecanoyl-sn-glycerol 3-phosphate + Palmitoyl-ACP (n-C16:0ACP) -> acyl carrier protein + 1,2-dihexadecanoyl-sn-glycerol 3-phosphate  (cytosol)
   Genes: PNI0002_RS05735

46. glycerol-3-phosphate acyltransferase (C16:1), EC 2.3.1.15
   Glycerol 3-phosphate + cis-hexadec-9-enoyl-[acyl-carrier protein] (n-C16:1) -> 1-hexadec-9-enoyl-sn-glycerol 3-phosphate + acyl carrier protein  (cytosol)
   Genes: PNI0002_RS13175 and PNI0002_RS04755

47. 1-hexadec-7-enoyl-sn-glycerol 3-phosphate O-acyltransferase (n-C16:1), EC 2.3.1.51
   1-hexadec-9-enoyl-sn-glycerol 3-phosphate + cis-hexadec-9-enoyl-[acyl-carrier protein] (n-C16:1) -> acyl carrier protein + 1,2-dihexadec-9-enoyl-sn-glycerol 3-phosphate  (cytosol)
   Genes: PNI0002_RS05735

48. CDP-diacylglycerol synthetase (n-C16:1), EC 2.7.7.41
   CTP + H+ + 1,2-dihexadec-9-enoyl-sn-glycerol 3-phosphate -> CDP-1,2-dihexadec-9-enoylglycerol + Diphosphate  (cytosol)
   Genes: PNI0002_RS10310

49. Phosphatidylglycerol synthase (n-C16:1), EC 2.7.8.5
   CDP-1,2-dihexadec-9-enoylglycerol + Glycerol 3-phosphate -> CMP + H+ + Phosphatidylglycerophosphate (dihexadec-9-enoyl, n-C16:1)  (cytosol)
   Genes: PNI0002_RS07340

50. phosphatidylglycerol phosphate phosphatase (n-C16:1), EC 3.1.3.27
   H2O + Phosphatidylglycerophosphate (dihexadec-9-enoyl, n-C16:1) -> Phosphatidylglycerol (dihexadec-9-enoyl, n-C16:1) + phosphate  (cytosol)
   Genes: PNI0002_RS13445

51. glycerol-3-phosphate acyltransferase (C18:0), EC 2.3.1.15
   Glycerol 3-phosphate + Octadecanoyl-ACP (n-C18:0ACP) -> 1-octadecanoyl-sn-glycerol 3-phosphate + acyl carrier protein  (cytosol)
   Genes: PNI0002_RS13175 and PNI0002_RS04755

52. stearoyl-1-acylglycerol-3-phosphate O-acyltransferase, EC 2.3.1.51
   1-octadecanoyl-sn-glycerol 3-phosphate + Stearoyl-CoA (n-C18:0CoA) -> CoA + 1,2-dioctadecanoyl-sn-glycerol 3-phosphate  (cytosol)
   Genes: PNI0002_RS05735

53. CDP-diacylglycerol synthetase (n-C18:0), EC 2.7.7.41
   CTP + H+ + 1,2-dioctadecanoyl-sn-glycerol 3-phosphate -> CDP-1,2-dioctadecanoylglycerol + Diphosphate  (cytosol)
   Genes: PNI0002_RS10310

54. Phosphatidylglycerol synthase (n-C18:0), EC 2.7.8.5
   CDP-1,2-dioctadecanoylglycerol + Glycerol 3-phosphate -> CMP + H+ + Phosphatidylglycerophosphate (dioctadecanoyl, n-C18:0)  (cytosol)
   Genes: PNI0002_RS07340

55. phosphatidylglycerol phosphate phosphatase (n-C18:0), EC 3.1.3.27
   H2O + Phosphatidylglycerophosphate (dioctadecanoyl, n-C18:0) -> Phosphatidylglycerol (dioctadecanoyl, n-C18:0) + phosphate  (cytosol)
   Genes: PNI0002_RS13445

56. Phosphatidylserine syntase (n-C18:0), EC 2.7.8.8
   CDP-1,2-dioctadecanoylglycerol + L-serine -> CMP + H+ + phosphatidylserine (dioctadecanoyl, n-C18:0)  (cytosol)

57. Phosphatidylserine decarboxylase (n-C18:0), EC 4.1.1.65
   H+ + phosphatidylserine (dioctadecanoyl, n-C18:0) -> CO2 + phosphatidylethanolamine (dioctadecanoyl, n-C18:0)  (cytosol)

58. Phosphatidate phosphatase (n-C18:0), EC 3.1.3.4
   H2O + 1,2-dioctadecanoyl-sn-glycerol 3-phosphate -> 1,2-Diacyl-sn-glycerol (dioctadecanoyl, n-C18:0) + phosphate  (cytosol)

59. diacylglycerol kinase (n-C18:0), EC 2.7.1.107
   1,2-Diacyl-sn-glycerol (dioctadecanoyl, n-C18:0) + ATP -> ADP + H+ + 1,2-dioctadecanoyl-sn-glycerol 3-phosphate  (cytosol)
   Genes: PNI0002_RS14160

60. 1-octadecanoyl-sn-glycerol 3-phosphate O-acyltransferase (n-C18:0), EC 2.3.1.51
   1-octadecanoyl-sn-glycerol 3-phosphate + Octadecanoyl-ACP (n-C18:0ACP) -> acyl carrier protein + 1,2-dioctadecanoyl-sn-glycerol 3-phosphate  (cytosol)
   Genes: PNI0002_RS05735

61. glycerol-3-phosphate acyltransferase (C18:1), EC 2.3.1.15
   Glycerol 3-phosphate + cis-octadec-11-enoyl-[acyl-carrier protein] (n-C18:1) -> 1-octadec-11-enoyl-sn-glycerol 3-phosphate + acyl carrier protein  (cytosol)
   Genes: PNI0002_RS13175 and PNI0002_RS04755

62. 1-octadec-7-enoyl-sn-glycerol 3-phosphate O-acyltransferase (n-C18:1), EC 2.3.1.51
   1-octadec-11-enoyl-sn-glycerol 3-phosphate + cis-octadec-11-enoyl-[acyl-carrier protein] (n-C18:1) -> acyl carrier protein + 1,2-dioctadec-11-enoyl-sn-glycerol 3-phosphate  (cytosol)
   Genes: PNI0002_RS05735

63. CDP-diacylglycerol synthetase (n-C18:1), EC 2.7.7.41
   CTP + H+ + 1,2-dioctadec-11-enoyl-sn-glycerol 3-phosphate -> CDP-1,2-dioctadec-11-enoylglycerol + Diphosphate  (cytosol)
   Genes: PNI0002_RS10310

64. Phosphatidylglycerol synthase (n-C18:1), EC 2.7.8.5
   CDP-1,2-dioctadec-11-enoylglycerol + Glycerol 3-phosphate -> CMP + H+ + Phosphatidylglycerophosphate (dioctadec-11-enoyl, n-C18:1)  (cytosol)
   Genes: PNI0002_RS07340

65. phosphatidylglycerol phosphate phosphatase (n-C18:1), EC 3.1.3.27
   H2O + Phosphatidylglycerophosphate (dioctadec-11-enoyl, n-C18:1) -> Phosphatidylglycerol (dioctadec-11-enoyl, n-C18:1) + phosphate  (cytosol)
   Genes: PNI0002_RS13445

66. anteisopentadecanoyl-glycerol-3-phosphate O-acyltransferase, EC 2.3.1.15
   fa4coa,Anteiso-C15:0 CoA Anteisopentadecanoyl-CoA + Glycerol 3-phosphate + H+ -> 1-anteisopentadecanoyl-sn-glycerol 3-phosphate (12-methyl-tetradecanoyl, anteiso-C15) + CoA  (cytosol)
   Genes: PNI0002_RS04755 and PNI0002_RS13175

67. anteisopentadecanoyl-1-acylglycerol-3-phosphate O-acyltransferase, EC 2.3.1.51
   1-anteisopentadecanoyl-sn-glycerol 3-phosphate (12-methyl-tetradecanoyl, anteiso-C15) + fa4coa,Anteiso-C15:0 CoA Anteisopentadecanoyl-CoA -> CoA + H+ + 1,2-dianteisopentadecanoyl-sn-glycerol 3-phosphate (12-methyl-tetradecanoyl, anteiso-C15)  (cytosol)
   Genes: PNI0002_RS05735

68. anteisopentadecanoyl-phosphatidate cytidylyltransferase, EC 2.7.7.41
   CTP + H+ + 1,2-dianteisopentadecanoyl-sn-glycerol 3-phosphate (12-methyl-tetradecanoyl, anteiso-C15) -> CDP-1,2-dianteisopentadecanoylglycerol (12-methyl-tetradecanoyl, anteiso-C15) + Diphosphate  (cytosol)
   Genes: PNI0002_RS10310

69. anteisopentadecanoyl-CDPdiacylglycerolsn-glycerol-3-phosphate 3-phosphatidyltransferase, EC 2.7.8.5
   CDP-1,2-dianteisopentadecanoylglycerol (12-methyl-tetradecanoyl, anteiso-C15) + Glycerol 3-phosphate -> CMP + H+ + Phosphatidylglycerophosphate (12-methyl-tetradecanoyl, anteiso-C15)  (cytosol)
   Genes: PNI0002_RS07340

70. anteisopentadecanoyl-Phosphatidylglycerophosphate phosphohydrolase, EC 3.1.3.27
   H2O + Phosphatidylglycerophosphate (12-methyl-tetradecanoyl, anteiso-C15) -> Phosphatidylglycerol (12-methyl-tetradecanoyl, anteiso-C15) + phosphate  (cytosol)
   Genes: PNI0002_RS13445

71. anteisoheptadecanoyl-glycerol-3-phosphate O-acyltransferase, EC 2.3.1.15
   fa12coa,Anteiso-C17:0 CoA Anteisoheptadecanoyl-CoA + Glycerol 3-phosphate -> 1-anteisoheptadecanoyl-sn-glycerol 3-phosphate (14-methyl-hexadecanoyl, anteiso-C17) + CoA  (cytosol)
   Genes: PNI0002_RS04755 and PNI0002_RS13175

72. anteisoheptadecanoyl-1-acylglycerol-3-phosphate O-acyltransferase, EC 2.3.1.51
   1-anteisoheptadecanoyl-sn-glycerol 3-phosphate (14-methyl-hexadecanoyl, anteiso-C17) + fa12coa,Anteiso-C17:0 CoA Anteisoheptadecanoyl-CoA -> CoA + 1,2-dianteisoheptadecanoyl-sn-glycerol 3-phosphate (14-methyl-hexadecanoyl, anteiso-C17)  (cytosol)
   Genes: PNI0002_RS05735

73. anteisoheptadecanoyl-phosphatidate cytidylyltransferase, EC 2.7.7.41
   CTP + H+ + 1,2-dianteisoheptadecanoyl-sn-glycerol 3-phosphate (14-methyl-hexadecanoyl, anteiso-C17) -> CDP-1,2-dianteisoheptadecanoylglycerol (14-methyl-hexadecanoyl, anteiso-C17) + Diphosphate  (cytosol)
   Genes: PNI0002_RS10310

74. anteisoheptadecanoyl-CDPdiacylglycerolsn-glycerol-3-phosphate 3-phosphatidyltransferase, EC 2.7.8.5
   CDP-1,2-dianteisoheptadecanoylglycerol (14-methyl-hexadecanoyl, anteiso-C17) + Glycerol 3-phosphate -> CMP + H+ + Phosphatidylglycerophosphate (14-methyl-hexadecanoyl, anteiso-C17)  (cytosol)
   Genes: PNI0002_RS07340

75. anteisoheptadecanoyl-Phosphatidylglycerophosphate phosphohydrolase, EC 3.1.3.27
   H2O + Phosphatidylglycerophosphate (14-methyl-hexadecanoyl, anteiso-C17) -> Phosphatidylglycerol (14-methyl-hexadecanoyl, anteiso-C17) + phosphate  (cytosol)
   Genes: PNI0002_RS13445

76. anteisoheptadecanoyl-CDPdiacylglycerol-serine O-phosphatidyltransferase, EC 2.7.8.8
   CDP-1,2-dianteisoheptadecanoylglycerol (14-methyl-hexadecanoyl, anteiso-C17) + L-serine -> CMP + H+ + Phosphatidylserine (14-methyl-hexadecanoyl, anteiso-C17)  (cytosol)

77. anteisoheptadecanoyl-phosphatidylserine decarboxylase, EC 4.1.1.65
   H+ + Phosphatidylserine (14-methyl-hexadecanoyl, anteiso-C17) -> CO2 + Phosphatidylethanolamine (14-methyl-hexadecanoyl, anteiso-C17)  (cytosol)

78. anteisoheptadecanoyl-phosphatidic acid phosphatase, EC 3.1.3.4
   H2O + 1,2-dianteisoheptadecanoyl-sn-glycerol 3-phosphate (14-methyl-hexadecanoyl, anteiso-C17) -> 1,2-Dianteisoheptadecanoyl-sn-glycerol + phosphate  (cytosol)

79. anteisoheptadecanoyl-UDP-glucosyltransferase (monoglucosyl)
   1,2-Dianteisoheptadecanoyl-sn-glycerol + UDPglucose <-> H+ + Monoglucosyl-1,2 dianteisoheptadecanoylglycerol + UDP  (cytosol)

80. anteisoheptadecanoyl-UDP-glucosyltransferase (diglucosyl)
   Monoglucosyl-1,2 dianteisoheptadecanoylglycerol + UDPglucose <-> Diglucosyl-1,2 dianteisoheptadecanoylglycerol + H+ + UDP  (cytosol)

81. anteisoheptadecanoyl-Diacylglycerol kinase, EC 2.7.1.107
   1,2-Dianteisoheptadecanoyl-sn-glycerol + ATP -> ADP + H+ + 1,2-dianteisoheptadecanoyl-sn-glycerol 3-phosphate (14-methyl-hexadecanoyl, anteiso-C17)  (cytosol)
   Genes: PNI0002_RS14160

82. isotetradecanoyl-glycerol-3-phosphate O-acyltransferase, EC 2.3.1.15
   Glycerol 3-phosphate + H+ + fa1coa,Iso-C14:0 CoA Isotetradecanoyl-CoA -> 1-isotetradecanoyl-sn-glycerol 3-phosphate (12-methyl-tridecanoyl, iso-C14) + CoA  (cytosol)
   Genes: PNI0002_RS13175 and PNI0002_RS04755

83. isotetradecanoyl-1-acylglycerol-3-phosphate O-acyltransferase, EC 2.3.1.51
   1-isotetradecanoyl-sn-glycerol 3-phosphate (12-methyl-tridecanoyl, iso-C14) + fa1coa,Iso-C14:0 CoA Isotetradecanoyl-CoA -> CoA + H+ + 1,2-diisotetradecanoyl-sn-glycerol 3-phosphate (12-methyl-tridecanoyl, iso-C14)  (cytosol)
   Genes: PNI0002_RS05735

84. isotetradecanoyl-phosphatidate cytidylyltransferase, EC 2.7.7.41
   CTP + H+ + 1,2-diisotetradecanoyl-sn-glycerol 3-phosphate (12-methyl-tridecanoyl, iso-C14) -> CDP-1,2-diisotetradecanoylglycerol (12-methyl-tridecanoyl, iso-C14) + Diphosphate  (cytosol)
   Genes: PNI0002_RS10310

85. isotetradecanoyl-CDPdiacylglycerolsn-glycerol-3-phosphate 3-phosphatidyltransferase, EC 2.7.8.5
   CDP-1,2-diisotetradecanoylglycerol (12-methyl-tridecanoyl, iso-C14) + Glycerol 3-phosphate -> CMP + H+ + Phosphatidylglycerophosphate (12-methyltridecanoyl, iso-C14)  (cytosol)
   Genes: PNI0002_RS07340

86. isotetradecanoyl-Phosphatidylglycerophosphate phosphohydrolase, EC 3.1.3.27
   H2O + Phosphatidylglycerophosphate (12-methyltridecanoyl, iso-C14) -> Phosphatidylglycerol (12-methyltridecanoyl, iso-C14) + phosphate  (cytosol)
   Genes: PNI0002_RS13445

87. isopentadecanoyl-glycerol-3-phosphate O-acyltransferase, EC 2.3.1.15
   Glycerol 3-phosphate + H+ + fa3coa,Iso-C15:0 CoA Isopentadecanoyl-CoA -> 1-isopentadecanoyl-sn-glycerol 3-phosphate (13-methyl-tetradecanoyl, iso-C15) + CoA  (cytosol)
   Genes: PNI0002_RS13175 and PNI0002_RS04755

88. isopentadecanoyl-1-acylglycerol-3-phosphate O-acyltransferase, EC 2.3.1.51
   1-isopentadecanoyl-sn-glycerol 3-phosphate (13-methyl-tetradecanoyl, iso-C15) + fa3coa,Iso-C15:0 CoA Isopentadecanoyl-CoA -> CoA + H+ + 1,2-diisopentadecanoyl-sn-glycerol 3-phosphate (13-methyl-tetradecanoyl, iso-C15)  (cytosol)
   Genes: PNI0002_RS05735

89. isopentadecanoyl-phosphatidate cytidylyltransferase, EC 2.7.7.41
   CTP + H+ + 1,2-diisopentadecanoyl-sn-glycerol 3-phosphate (13-methyl-tetradecanoyl, iso-C15) -> CDP-1,2-diisopentadecanoylglycerol (13-methyl-tetradecanoyl, iso-C15) + Diphosphate  (cytosol)
   Genes: PNI0002_RS10310

90. isopentadecanoyl-CDPdiacylglycerolsn-glycerol-3-phosphate 3-phosphatidyltransferase, EC 2.7.8.5
   CDP-1,2-diisopentadecanoylglycerol (13-methyl-tetradecanoyl, iso-C15) + Glycerol 3-phosphate -> CMP + H+ + Phosphatidylglycerophosphate (13-methyltetradecanoyl, iso-C15)  (cytosol)
   Genes: PNI0002_RS07340

91. isopentadecanoyl-Phosphatidylglycerophosphate phosphohydrolase, EC 3.1.3.27
   H2O + Phosphatidylglycerophosphate (13-methyltetradecanoyl, iso-C15) -> Phosphatidylglycerol (13-methyltetradecanoyl, iso-C15) + phosphate  (cytosol)
   Genes: PNI0002_RS13445

92. isohexadecanoyl-glycerol-3-phosphate O-acyltransferase, EC 2.3.1.15
   Glycerol 3-phosphate + H+ + fa6coa,Iso-C16:0 CoA Isohexadecanoyl-CoA -> 1-isohexadecanoyl-sn-glycerol 3-phosphate (14-methyl-pentadecanoyl, iso-C16) + CoA  (cytosol)
   Genes: PNI0002_RS13175 and PNI0002_RS04755

93. isohexadecanoyl-1-acylglycerol-3-phosphate O-acyltransferase, EC 2.3.1.51
   1-isohexadecanoyl-sn-glycerol 3-phosphate (14-methyl-pentadecanoyl, iso-C16) + fa6coa,Iso-C16:0 CoA Isohexadecanoyl-CoA -> CoA + H+ + 1,2-diisohexadecanoyl-sn-glycerol 3-phosphate (14-methyl-pentadecanoyl, iso-C16)  (cytosol)
   Genes: PNI0002_RS05735

94. isohexadecanoyl-phosphatidate cytidylyltransferase, EC 2.7.7.41
   CTP + H+ + 1,2-diisohexadecanoyl-sn-glycerol 3-phosphate (14-methyl-pentadecanoyl, iso-C16) -> CDP-1,2-diisohexadecanoylglycerol (14-methyl-pentadecanoyl, iso-C16) + Diphosphate  (cytosol)
   Genes: PNI0002_RS10310

95. isohexadecanoyl-CDPdiacylglycerolsn-glycerol-3-phosphate 3-phosphatidyltransferase, EC 2.7.8.5
   CDP-1,2-diisohexadecanoylglycerol (14-methyl-pentadecanoyl, iso-C16) + Glycerol 3-phosphate -> CMP + H+ + Phosphatidylglycerophosphate (14-methylpentadecanoyl, iso-C16)  (cytosol)
   Genes: PNI0002_RS07340

96. isohexadecanoyl-Phosphatidylglycerophosphate phosphohydrolase, EC 3.1.3.27
   H2O + Phosphatidylglycerophosphate (14-methylpentadecanoyl, iso-C16) -> Phosphatidylglycerol (14-methylpentadecanoyl, iso-C16) + phosphate  (cytosol)
   Genes: PNI0002_RS13445

97. isoheptadecanoyl-glycerol-3-phosphate O-acyltransferase, EC 2.3.1.15
   Glycerol 3-phosphate + fa11coa, Iso-C17:0 CoA Isoheptadecanoyl-CoA -> 1-isoheptadecanoyl-sn-glycerol 3-phosphate (15-methyl-hexadecanoyl, iso-C17) + CoA  (cytosol)
   Genes: PNI0002_RS04755 and PNI0002_RS13175

98. isoheptadecanoyl-1-acylglycerol-3-phosphate O-acyltransferase, EC 2.3.1.51
   1-isoheptadecanoyl-sn-glycerol 3-phosphate (15-methyl-hexadecanoyl, iso-C17) + fa11coa, Iso-C17:0 CoA Isoheptadecanoyl-CoA -> CoA + 1,2-diisoheptadecanoyl-sn-glycerol 3-phosphate (15-methyl-hexadecanoyl, iso-C17)  (cytosol)
   Genes: PNI0002_RS05735

99. isoheptadecanoyl-phosphatidate cytidylyltransferase, EC 2.7.7.41
   CTP + H+ + 1,2-diisoheptadecanoyl-sn-glycerol 3-phosphate (15-methyl-hexadecanoyl, iso-C17) -> CDP-1,2-diisoheptadecanoylglycerol (15-methyl-hexadecanoyl, iso-C17) + Diphosphate  (cytosol)
   Genes: PNI0002_RS10310

100. isoheptadecanoyl-CDPdiacylglycerolsn-glycerol-3-phosphate 3-phosphatidyltransferase, EC 2.7.8.5
   CDP-1,2-diisoheptadecanoylglycerol (15-methyl-hexadecanoyl, iso-C17) + Glycerol 3-phosphate -> CMP + H+ + Phosphatidylglycerophosphate (15-methyl-hexadecanoyl, iso-C17)  (cytosol)
   Genes: PNI0002_RS07340

101. isoheptadecanoyl-Phosphatidylglycerophosphate phosphohydrolase, EC 3.1.3.27
   H2O + Phosphatidylglycerophosphate (15-methyl-hexadecanoyl, iso-C17) -> Phosphatidylglycerol (15-methyl-hexadecanoyl, iso-C17) + phosphate  (cytosol)
   Genes: PNI0002_RS13445

102. isoheptadecanoyl-CDPdiacylglycerol-serine O-phosphatidyltransferase, EC 2.7.8.8
   CDP-1,2-diisoheptadecanoylglycerol (15-methyl-hexadecanoyl, iso-C17) + L-serine -> CMP + H+ + Phosphatidylserine (15-methyl-hexadecanoyl, iso-C17)  (cytosol)

103. isoheptadecanoyl-phosphatidylserine decarboxylase, EC 4.1.1.65
   H+ + Phosphatidylserine (15-methyl-hexadecanoyl, iso-C17) -> CO2 + Phosphatidylethanolamine (15-methyl-hexadecanoyl, iso-C17)  (cytosol)

104. isoheptadecanoyl-phosphatidic acid phosphatase, EC 3.1.3.4
   H2O + 1,2-diisoheptadecanoyl-sn-glycerol 3-phosphate (15-methyl-hexadecanoyl, iso-C17) -> 1,2-Diisoheptadecanoyl-sn-glycerol + phosphate  (cytosol)

105. isoheptadecanoyl-Diacylglycerol kinase, EC 2.7.1.107
   1,2-Diisoheptadecanoyl-sn-glycerol + ATP -> ADP + H+ + 1,2-diisoheptadecanoyl-sn-glycerol 3-phosphate (15-methyl-hexadecanoyl, iso-C17)  (cytosol)
   Genes: PNI0002_RS14160

106. glycerol-3-phosphate cytidylyltransferase, EC 2.7.7.39
   CTP + Glycerol 3-phosphate + H+ -> CDPglycerol + Diphosphate  (cytosol)

107. Glycerol-3-Phosphate Dehydrogenase (NAD), EC 1.1.1.94
   Glycerol 3-phosphate + NAD+ <-> Dihydroxyacetone phosphate + H+ + NADH  (cytosol)
   Genes: PNI0002_RS06690

108. glycerol-3-phosphate dehydrogenase (NADP), EC 1.1.1.94
   Glycerol 3-phosphate + NADP+ -> Dihydroxyacetone phosphate + H+ + NADPH  (cytosol)
   Genes: PNI0002_RS06690

109. glycerol 3 phosphate oxidase, EC 1.1.3.21
   Glycerol 3-phosphate + O2 -> Dihydroxyacetone phosphate + Hydrogen peroxide  (cytosol)
   Genes: PNI0002_RS06550

110. apolipoprotein N acyl transferase, EC 2.3.1.-
   Acetyl-CoA + H2O + 2,3,4,5-Tetrahydrodipicolinate <-> N Acetyl L 2 amino 6 oxopimelate + CoA  (cytosol)
   Genes: 1159087.3.1586.peg

111. diacylglycerol kinase (n-C12:0), EC 2.7.1.107
   1,2-Diacyl-sn-glycerol (didodecanoyl, n-C12:0) + ATP -> ADP + H+ + 1,2-didodecanoyl-sn-glycerol 3-phosphate  (cytosol)
   Genes: PNI0002_RS14160

112. diacylglycerol kinase (n-C14:0), EC 2.7.1.107
   1,2-Diacyl-sn-glycerol (ditetradecanoyl, n-C14:0) + ATP -> ADP + H+ + 1,2-ditetradecanoyl-sn-glycerol 3-phosphate  (cytosol)
   Genes: PNI0002_RS14160

113. diacylglycerol kinase (n-C14:1), EC 2.7.1.107
   1,2-Diacyl-sn-glycerol (ditetradec-7-enoyl, n-C14:1) + ATP -> ADP + H+ + 1,2-ditetradec-7-enoyl-sn-glycerol 3-phosphate  (cytosol)
   Genes: PNI0002_RS14160

114. diacylglycerol kinase (n-C16:0), EC 2.7.1.107
   1,2-Diacyl-sn-glycerol (dihexadecanoyl, n-C16:0) + ATP -> ADP + H+ + 1,2-dihexadecanoyl-sn-glycerol 3-phosphate  (cytosol)
   Genes: PNI0002_RS14160

115. diacylglycerol kinase (n-C16:1), EC 2.7.1.107
   1,2-Diacyl-sn-glycerol (dihexadec-9-enoyl, n-C16:1) + ATP -> ADP + H+ + 1,2-dihexadec-9-enoyl-sn-glycerol 3-phosphate  (cytosol)
   Genes: PNI0002_RS14160

116. diacylglycerol kinase (n-C18:1), EC 2.7.1.107
   1,2-Diacyl-sn-glycerol (dioctadec-11-enoyl, n-C18:1) + ATP -> ADP + H+ + 1,2-dioctadec-11-enoyl-sn-glycerol 3-phosphate  (cytosol)
   Genes: PNI0002_RS14160

117. Glycerophosphodiester Phosphodiesterase (Glycerophosphocholine), EC 3.1.4.2, 3.1.4.46
   sn-Glycero-3-phosphocholine + H2O -> Choline + Glycerol 3-phosphate + H+  (cytosol)
   Genes: PNI0002_RS14295

118. Glycerophosphodiester phosphodiesterase (Glycerophosphoethanolamine), EC 3.1.4.46
   sn-Glycero-3-phosphoethanolamine + H2O -> Ethanolamine + Glycerol 3-phosphate + H+  (cytosol)
   Genes: PNI0002_RS14295

119. Glycerophosphodiester phosphodiesterase (Glycerophosphoglycerol), EC 3.1.4.46
   Glycerophosphoglycerol + H2O -> Glycerol 3-phosphate + Glycerol + H+  (cytosol)
   Genes: PNI0002_RS14295

120. anteisopentadecanoyl-Diacylglycerol kinase, EC 2.7.1.107
   1,2-Dianteisopentadecanoyl-sn-glycerol + ATP -> ADP + H+ + 1,2-dianteisopentadecanoyl-sn-glycerol 3-phosphate (12-methyl-tetradecanoyl, anteiso-C15)  (cytosol)
   Genes: PNI0002_RS14160

121. isohexadecanoyl-Diacylglycerol kinase, EC 2.7.1.107
   1,2-Diisohexadecanoyl-sn-glycerol + ATP -> ADP + H+ + 1,2-diisohexadecanoyl-sn-glycerol 3-phosphate (14-methyl-pentadecanoyl, iso-C16)  (cytosol)
   Genes: PNI0002_RS14160

122. isopentadecanoyl-Diacylglycerol kinase, EC 2.7.1.107
   1,2-Diisopentadecanoyl-sn-glycerol + ATP -> ADP + H+ + 1,2-diisopentadecanoyl-sn-glycerol 3-phosphate (13-methyl-tetradecanoyl, iso-C15)  (cytosol)
   Genes: PNI0002_RS14160

123. isotetradecanoyl-Diacylglycerol kinase, EC 2.7.1.107
   1,2-Diisotetradecanoyl-sn-glycerol + ATP -> ADP + H+ + 1,2-diisotetradecanoyl-sn-glycerol 3-phosphate (12-methyl-tridecanoyl, iso-C14)  (cytosol)
   Genes: PNI0002_RS14160

Genes: PNI0002_RS11785, PNI0002_RS05735, 1159087.3.1586.peg, PNI0002_RS10015, PNI0002_RS14160, PNI0002_RS10310, PNI0002_RS04755, PNI0002_RS13175, PNI0002_RS06690, PNI0002_RS06550, PNI0002_RS10275, PNI0002_RS06555, PNI0002_RS14295, PNI0002_RS13445, PNI0002_RS07340

Subsystem: Glycerophospholipid metabolism